A KEGG organism pathway
Organism: Mannheimia succiniciproducens (Prokaryotes > Bacteria > other Gammaproteobacteria > Basfia)
The steps and any description are KEGG's general ones. This genome's genes are matched to them by orthology.

Reaction sequence 1:
1) beta-D-Glucose 6-phosphate => D-Glucono-1,5-lactone 6-phosphate. beta-D-Glucose 6-phosphate + NADP+ <=> D-Glucono-1,5-lactone 6-phosphate + NADPH + H+ (R02736, EC 1.1.1.363, 1.1.1.49). Catalysed by glucose-6-phosphate 1-dehydrogenase: zwf (MS0016). Alternatively: beta-D-Glucose 6-phosphate + NAD+ <=> D-Glucono-1,5-lactone 6-phosphate + NADH + H+ (R10907, EC 1.1.1.363). Catalysed by glucose-6-phosphate 1-dehydrogenase: zwf.
2) D-Glucono-1,5-lactone 6-phosphate => 6-Phospho-D-gluconate. D-Glucono-1,5-lactone 6-phosphate + H2O <=> 6-Phospho-D-gluconate (R02035, EC 3.1.1.31). Catalysed by 6-phosphogluconolactonase: nagB (MS0015).
3) 6-Phospho-D-gluconate => D-Ribulose 5-phosphate. 6-Phospho-D-gluconate + NADP+ <=> D-Ribulose 5-phosphate + CO2 + NADPH + H+ (R01528, EC 1.1.1.44). Catalysed by 6-phosphogluconate dehydrogenase: gnd (MS0013). Alternatively: 6-Phospho-D-gluconate + NAD+ <=> D-Ribulose 5-phosphate + CO2 + NADH + H+ (R10221, EC 1.1.1.343). Catalysed by 6-phosphogluconate dehydrogenase: gnd.
4) D-Ribulose 5-phosphate <=> D-Xylulose 5-phosphate (R01529, EC 5.1.3.1). Catalysed by ribulose-phosphate 3-epimerase: rpe (MS2330).
5) From the product of step 3: D-Ribulose 5-phosphate <=> D-Ribose 5-phosphate. D-Ribose 5-phosphate <=> D-Ribulose 5-phosphate (R01056, EC 5.3.1.6). Catalysed by ribose 5-phosphate isomerase A: rpiA (MS1744); ribose 5-phosphate isomerase B: rpiB (MS0383).
6) D-Ribose 5-phosphate + D-Xylulose 5-phosphate <=> Sedoheptulose 7-phosphate + D-Glyceraldehyde 3-phosphate. Sedoheptulose 7-phosphate + D-Glyceraldehyde 3-phosphate <=> D-Ribose 5-phosphate + D-Xylulose 5-phosphate (R01641, EC 2.2.1.1). Catalysed by transketolase: tktA (MS0057).
7) Sedoheptulose 7-phosphate + D-Glyceraldehyde 3-phosphate <=> D-Erythrose 4-phosphate + D-Fructose 6-phosphate (R08575, EC 2.2.1.2). Catalysed by transaldolase: mipB (MS2355).
8) D-Erythrose 4-phosphate + D-Xylulose 5-phosphate <=> D-Fructose 6-phosphate + D-Glyceraldehyde 3-phosphate. D-Fructose 6-phosphate + D-Glyceraldehyde 3-phosphate <=> D-Erythrose 4-phosphate + D-Xylulose 5-phosphate (R01067, EC 2.2.1.1). Catalysed by transketolase: tktA.
9) D-Fructose 6-phosphate <=> alpha-D-Glucose 6-phosphate. alpha-D-Glucose 6-phosphate <=> D-Fructose 6-phosphate (R13199, EC 5.3.1.9). Catalysed by glucose-6-phosphate isomerase: pgi (MS1181).
10) alpha-D-Glucose 6-phosphate <=> beta-D-Glucose 6-phosphate (R02739, EC 5.3.1.9). Catalysed by glucose-6-phosphate isomerase: pgi.

Reaction sequence 2:
1) Acetyl-CoA + Oxaloacetate <=> Citrate. Citrate + CoA <=> Acetyl-CoA + H2O + Oxaloacetate (R00351, EC 2.3.3.1). Catalysed by citrate synthase: gltA (MS2371).
2) Citrate => Isocitrate. Citrate <=> cis-Aconitate + H2O (R01325, EC 4.2.1.3). Catalysed by aconitate hydratase 2 / 2-methylisocitrate dehydratase: acnB (MS2369). Then: Isocitrate <=> cis-Aconitate + H2O (R01900, EC 4.2.1.3). Catalysed by aconitate hydratase 2 / 2-methylisocitrate dehydratase: acnB. Alternatively: Citrate <=> Isocitrate (R01324, EC 4.2.1.3). Catalysed by aconitate hydratase 2 / 2-methylisocitrate dehydratase: acnB.
3) Isocitrate => 2-Oxoglutarate. Isocitrate + NADP+ <=> Oxalosuccinate + NADPH + H+ (R01899, EC 1.1.1.42). Catalysed by isocitrate dehydrogenase: icd (MS2370). Then: Oxalosuccinate <=> 2-Oxoglutarate + CO2 (R00268, EC 1.1.1.42). Catalysed by isocitrate dehydrogenase: icd. Alternatively: Isocitrate + NADP+ <=> 2-Oxoglutarate + CO2 + NADPH + H+ (R00267, EC 1.1.1.42). Catalysed by isocitrate dehydrogenase: icd.
4) 2-Oxoglutarate + Enzyme N6-(lipoyl)lysine => [Dihydrolipoyllysine-residue succinyltransferase] S-succinyldihydrolipoyllysine. 2-Oxoglutarate + Thiamin diphosphate <=> 3-Carboxy-1-hydroxypropyl-ThPP + CO2 (R00621, EC 1.2.4.2). Catalysed by 2-oxoglutarate dehydrogenase E1 component: sucA (MS1355). Then: 3-Carboxy-1-hydroxypropyl-ThPP + Enzyme N6-(lipoyl)lysine <=> [Dihydrolipoyllysine-residue succinyltransferase] S-succinyldihydrolipoyllysine + Thiamin diphosphate (R03316, EC 1.2.4.2). Catalysed by 2-oxoglutarate dehydrogenase E1 component: sucA. Alternatively: 2-Oxoglutarate + Enzyme N6-(lipoyl)lysine <=> [Dihydrolipoyllysine-residue succinyltransferase] S-succinyldihydrolipoyllysine + CO2 (R01700, EC 1.2.4.2). Catalysed by 2-oxoglutarate dehydrogenase E1 component: sucA.
5) [Dihydrolipoyllysine-residue succinyltransferase] S-succinyldihydrolipoyllysine => Succinyl-CoA + Enzyme N6-(dihydrolipoyl)lysine. Succinyl-CoA + Enzyme N6-(dihydrolipoyl)lysine <=> CoA + [Dihydrolipoyllysine-residue succinyltransferase] S-succinyldihydrolipoyllysine (R02570, EC 2.3.1.61). Catalysed by 2-oxoglutarate dehydrogenase E2 component (dihydrolipoamide succinyltransferase): aceF (MS1354).
6) Enzyme N6-(dihydrolipoyl)lysine => Enzyme N6-(lipoyl)lysine. Enzyme N6-(dihydrolipoyl)lysine + NAD+ <=> Enzyme N6-(lipoyl)lysine + NADH + H+ (R07618, EC 1.8.1.4). Catalysed by dihydrolipoyl dehydrogenase: lpd (MS1334).
7) Succinyl-CoA <=> Succinate. ATP + Succinate + CoA <=> ADP + Orthophosphate + Succinyl-CoA (R00405, EC 6.2.1.5). Catalysed by succinyl-CoA synthetase alpha subunit: sucD (MS1351); succinyl-CoA synthetase beta subunit: sucC (MS1352).
8) Succinate <=> Fumarate. Quinone + Succinate <=> Hydroquinone + Fumarate (R02164, EC 1.3.5.1). Catalysed by succinate dehydrogenase flavoprotein subunit: sdhA (MS1652); succinate dehydrogenase iron-sulfur subunit: frdB (MS1653); succinate dehydrogenase subunit C: frdC (MS1654); succinate dehydrogenase subunit D: frdD (MS1655).
9) Fumarate <=> (S)-Malate. (S)-Malate <=> Fumarate + H2O (R01082, EC 4.2.1.2). Catalysed by fumarate hydratase, class II: fumC (MS0760).
10) (S)-Malate <=> Oxaloacetate. (S)-Malate + NAD+ <=> Oxaloacetate + NADH + H+ (R00342, EC 1.1.1.37). Catalysed by malate dehydrogenase: mdh (MS1266).

Reaction sequence 3:
1) Glycerone phosphate <=> D-Glyceraldehyde 3-phosphate. D-Glyceraldehyde 3-phosphate <=> Glycerone phosphate (R01015, EC 5.3.1.1). Catalysed by triosephosphate isomerase (TIM): tpiA (MS0324).
2) D-Glyceraldehyde 3-phosphate <=> 3-Phospho-D-glyceroyl phosphate. D-Glyceraldehyde 3-phosphate + Orthophosphate + NAD+ <=> 3-Phospho-D-glyceroyl phosphate + NADH + H+ (R01061, EC 1.2.1.12). Catalysed by glyceraldehyde 3-phosphate dehydrogenase (phosphorylating): gapA (MS1739).
3) 3-Phospho-D-glyceroyl phosphate <=> 3-Phospho-D-glycerate. ATP + 3-Phospho-D-glycerate <=> ADP + 3-Phospho-D-glyceroyl phosphate (R01512, EC 2.7.2.3). Catalysed by phosphoglycerate kinase: pgk (MS0245).
4) 3-Phospho-D-glycerate <=> 2-Phospho-D-glycerate. 2-Phospho-D-glycerate <=> 3-Phospho-D-glycerate (R01518, EC 5.4.2.11). Catalysed by 2,3-bisphosphoglycerate-dependent phosphoglycerate mutase: gpmA (MS2321).
5) 2-Phospho-D-glycerate <=> Phosphoenolpyruvate. 2-Phospho-D-glycerate <=> Phosphoenolpyruvate + H2O (R00658, EC 4.2.1.11). Catalysed by enolase 1/2/3: eno (MS0256).
6) Phosphoenolpyruvate => Pyruvate. ATP + Pyruvate <=> ADP + Phosphoenolpyruvate (R00200, EC 2.7.1.40). Catalysed by pyruvate kinase: pykF (MS1197).

Reaction sequence 4:
1) 3-Phospho-D-glycerate => 3-Phosphonooxypyruvate. 3-Phospho-D-glycerate + NAD+ <=> 3-Phosphonooxypyruvate + NADH + H+ (R01513, EC 1.1.1.95). Catalysed by D-3-phosphoglycerate dehydrogenase / 2-oxoglutarate reductase: serA (MS0068), serA (MS1743).
2) 3-Phosphonooxypyruvate => O-Phospho-L-serine. O-Phospho-L-serine + 2-Oxoglutarate <=> 3-Phosphonooxypyruvate + L-Glutamate (R04173, EC 2.6.1.52). Catalysed by phosphoserine aminotransferase: serC (MS1573).
3) O-Phospho-L-serine => L-Serine. O-Phospho-L-serine + H2O <=> L-Serine + Orthophosphate (R00582, EC 3.1.3.3). Catalysed by phosphoserine phosphatase: serB (MS1758).

Reaction sequence 5:
1) L-Serine => O-Acetyl-L-serine. L-Serine + Acetyl-CoA <=> O-Acetyl-L-serine + CoA (R00586, EC 2.3.1.30). Catalysed by serine O-acetyltransferase: cysE (MS2212).
2) O-Acetyl-L-serine + Hydrogen sulfide => L-Cysteine. O-Acetyl-L-serine + Hydrogen sulfide <=> L-Cysteine + Acetate (R00897, EC 2.5.1.47). Catalysed by cysteine synthase: cysK (MS1770).

Reaction sequence 6:
1) Acetyl-CoA <=> Acetyl phosphate. Acetyl-CoA + Orthophosphate <=> CoA + Acetyl phosphate (R00230, EC 2.3.1.8). Catalysed by phosphate acetyltransferase: pta (MS0998).
2) Acetyl phosphate <=> Acetate. ATP + Acetate <=> ADP + Acetyl phosphate (R00315, EC 2.7.2.1). Catalysed by acetate kinase: ackA (MS0999).

Reaction sequence 7 (genes listed for only part of it):
1) CO2 + D-Ribulose 1,5-bisphosphate => 3-Phospho-D-glycerate. Reaction R00024. No gene is listed for this step.
2) 3-Phospho-D-glycerate <=> 3-Phospho-D-glyceroyl phosphate. Reaction R01512 (pgk), as in step 3 of reaction sequence 3.
3) 3-Phospho-D-glyceroyl phosphate <=> D-Glyceraldehyde 3-phosphate. Reaction R01061 (gapA), as in step 2 of reaction sequence 3.
4) D-Glyceraldehyde 3-phosphate <=> Glycerone phosphate. Reaction R01015 (tpiA), as in step 1 of reaction sequence 3.
5) D-Glyceraldehyde 3-phosphate + Glycerone phosphate <=> D-Fructose 1,6-bisphosphate. D-Fructose 1,6-bisphosphate <=> Glycerone phosphate + D-Glyceraldehyde 3-phosphate (R01068, EC 4.1.2.13). Catalysed by fructose-bisphosphate aldolase, class II: fba (MS0244).
6) D-Fructose 1,6-bisphosphate => D-Fructose 6-phosphate. D-Fructose 1,6-bisphosphate + H2O <=> D-Fructose 6-phosphate + Orthophosphate (R00762, EC 3.1.3.11). Catalysed by fructose-1,6-bisphosphatase II: glpX (MS2254); fructose-1,6-bisphosphatase I: fbp (MS1615).
7) D-Fructose 6-phosphate + D-Glyceraldehyde 3-phosphate <=> D-Erythrose 4-phosphate + D-Xylulose 5-phosphate. Reaction R01067 (tktA), as in step 8 of reaction sequence 1.
8) D-Erythrose 4-phosphate + Glycerone phosphate => Sedoheptulose 1,7-bisphosphate. Sedoheptulose 1,7-bisphosphate <=> Glycerone phosphate + D-Erythrose 4-phosphate (R01829, EC 4.1.2.13). Catalysed by fructose-bisphosphate aldolase, class II: fba.
9) From the product of step 7: D-Erythrose 4-phosphate + D-Fructose 6-phosphate <=> Sedoheptulose 7-phosphate + D-Glyceraldehyde 3-phosphate. Reaction R08575 (mipB), as in step 7 of reaction sequence 1.
10) From the product of step 8: Sedoheptulose 1,7-bisphosphate => Sedoheptulose 7-phosphate. Reaction R01845. No gene is listed for this step.
11) Sedoheptulose 7-phosphate + D-Glyceraldehyde 3-phosphate <=> D-Ribose 5-phosphate + D-Xylulose 5-phosphate. Reaction R01641 (tktA), as in step 6 of reaction sequence 1.
12) D-Ribose 5-phosphate <=> D-Ribulose 5-phosphate. Reaction R01056 (rpiA, rpiB), as in step 5 of reaction sequence 1.
13) From the product of step 11: D-Xylulose 5-phosphate <=> D-Ribulose 5-phosphate. Reaction R01529 (rpe), as in step 4 of reaction sequence 1.
14) D-Ribulose 5-phosphate => D-Ribulose 1,5-bisphosphate. Reaction R01523. No gene is listed for this step.

Reaction sequence 8 (genes listed for only part of it):
1) Glycine => L-Serine. 5,10-Methylenetetrahydrofolate + Glycine + H2O <=> Tetrahydrofolate + L-Serine (R00945, EC 2.1.2.1). Catalysed by glycine hydroxymethyltransferase: glyA (MS1295).
2) L-Serine => Hydroxypyruvate. Reaction R00588. No gene is listed for this step.
3) Hydroxypyruvate => D-Glycerate. D-Glycerate + NAD+ <=> Hydroxypyruvate + NADH + H+ (R01388, EC 1.1.1.29). Catalysed by glycerate dehydrogenase: ldhA (MS1188).
4) D-Glycerate => 2-Phospho-D-glycerate. Reaction R08572. No gene is listed for this step.
5) 2-Phospho-D-glycerate <=> Phosphoenolpyruvate. Reaction R00658 (eno), as in step 5 of reaction sequence 3.
6) Phosphoenolpyruvate => Oxaloacetate. Orthophosphate + Oxaloacetate <=> H2O + Phosphoenolpyruvate + CO2 (R00345, EC 4.1.1.31). Catalysed by phosphoenolpyruvate carboxylase: ppc (MS1017).
7) Oxaloacetate <=> (S)-Malate. Reaction R00342 (mdh), as in step 10 of reaction sequence 2.
8) (S)-Malate => L-Malyl-CoA. Reaction R01256. No gene is listed for this step.
9) L-Malyl-CoA <=> Glyoxylate. Reaction R00473. No gene is listed for this step.
10) Glyoxylate => Glycine. Reaction R00588. No gene is listed for this step.

Reaction sequence 9 (genes listed for only part of it):
1) D-Gluconic acid => 2-Dehydro-3-deoxy-D-gluconate. Reaction R01538. No gene is listed for this step.
2) 2-Dehydro-3-deoxy-D-gluconate => 2-Dehydro-3-deoxy-6-phospho-D-gluconate. ATP + 2-Dehydro-3-deoxy-D-gluconate <=> ADP + 2-Dehydro-3-deoxy-6-phospho-D-gluconate (R01541, EC 2.7.1.45). Catalysed by 2-dehydro-3-deoxygluconokinase: rbsK (MS0545), rbsK (MS0565).
3) 2-Dehydro-3-deoxy-6-phospho-D-gluconate <=> D-Glyceraldehyde 3-phosphate + Pyruvate (R05605, EC 4.1.2.14). Catalysed by 2-dehydro-3-deoxyphosphogluconate aldolase / (4S)-4-hydroxy-2-oxoglutarate aldolase: eda (MS0546), eda (MS0566).
4) D-Glyceraldehyde 3-phosphate <=> 3-Phospho-D-glyceroyl phosphate. Reaction R01061 (gapA), as in step 2 of reaction sequence 3.
5) 3-Phospho-D-glyceroyl phosphate <=> 3-Phospho-D-glycerate. Reaction R01512 (pgk), as in step 3 of reaction sequence 3.

Further reactions:
  Acetyl-CoA => Malonyl-CoA. ATP + Acetyl-CoA + HCO3- <=> ADP + Orthophosphate + Malonyl-CoA (R00742, EC 6.4.1.2). Catalysed by acetyl-CoA carboxylase, biotin carboxylase subunit: accC (MS1788); acetyl-CoA carboxylase carboxyl transferase subunit alpha: accA (MS0768); acetyl-CoA carboxylase carboxyl transferase subunit beta: accD (MS1174); acetyl-CoA carboxylase biotin carboxyl carrier protein: accB (MS1789).
  D-Fructose 6-phosphate => D-Fructose 1,6-bisphosphate. ATP + D-Fructose 6-phosphate <=> ADP + D-Fructose 1,6-bisphosphate (R00756, EC 2.7.1.11). Catalysed by 6-phosphofructokinase 1: pfkA (MS0377).
  Glycine => Ammonia. Glycine + Tetrahydrofolate + NAD+ <=> 5,10-Methylenetetrahydrofolate + Ammonia + CO2 + NADH + H+ (R01221, EC 1.4.1.27). Catalysed by dihydrolipoyl dehydrogenase: lpd.
  10-Formyltetrahydrofolate => 5,10-Methenyltetrahydrofolate. 5,10-Methenyltetrahydrofolate + H2O <=> 10-Formyltetrahydrofolate + H+ (R01655, EC 3.5.4.9). Catalysed by methylenetetrahydrofolate dehydrogenase (NADP+) / methenyltetrahydrofolate cyclohydrolase: folD (MS1852).
  5,10-Methenyltetrahydrofolate => 5,10-Methylenetetrahydrofolate. 5,10-Methylenetetrahydrofolate + NADP+ <=> 5,10-Methenyltetrahydrofolate + NADPH (R01220, EC 1.5.1.5). Catalysed by methylenetetrahydrofolate dehydrogenase (NADP+) / methenyltetrahydrofolate cyclohydrolase: folD.
  5,10-Methylenetetrahydrofolate => 5-Methyltetrahydrofolate. 5-Methyltetrahydrofolate + NAD+ <=> 5,10-Methylenetetrahydrofolate + NADH + H+ (R07168, EC 1.5.1.54). Catalysed by methylenetetrahydrofolate reductase (NADH): metF (MS0787).
  Oxaloacetate => Phosphoenolpyruvate. ATP + Oxaloacetate <=> ADP + Phosphoenolpyruvate + CO2 (R00341, EC 4.1.1.49). Catalysed by phosphoenolpyruvate carboxykinase (ATP): pckA (MS2293).
  (S)-Malate <=> Pyruvate + CO2. (S)-Malate + NADP+ <=> Pyruvate + CO2 + NADPH + H+ (R00216, EC 1.1.1.40). Catalysed by malate dehydrogenase (oxaloacetate-decarboxylating)(NADP+): sfcA (MS0390).
  Dihydrolipoylprotein => Lipoylprotein. Dihydrolipoylprotein + NAD+ <=> Lipoylprotein + NADH + H+ (R03815, EC 1.8.1.4). Catalysed by dihydrolipoyl dehydrogenase: lpd.
  D-Ribose 5-phosphate <=> 5-Phospho-alpha-D-ribose 1-diphosphate. ATP + D-Ribose 5-phosphate <=> AMP + 5-Phospho-alpha-D-ribose 1-diphosphate (R01049, EC 2.7.6.1). Catalysed by ribose-phosphate pyrophosphokinase: prsA (MS1536).
  (Z)-But-2-ene-1,2,3-tricarboxylate <=> (2S,3R)-3-Hydroxybutane-1,2,3-tricarboxylate. (2S,3R)-3-Hydroxybutane-1,2,3-tricarboxylate <=> (Z)-But-2-ene-1,2,3-tricarboxylate + H2O (R04425, EC 4.2.1.99). Catalysed by aconitate hydratase 2 / 2-methylisocitrate dehydratase: acnB.
  Pyruvate => Acetyl-CoA. Pyruvate + CoA + NAD+ <=> Acetyl-CoA + CO2 + NADH + H+ (R00209, EC 1.2.1.104). Catalysed by pyruvate dehydrogenase E1 component: aceE (MS1336); dihydrolipoyl dehydrogenase: lpd; pyruvate dehydrogenase E2 component (dihydrolipoyllysine-residue acetyltransferase): aceF (MS1335).
  2-Oxoglutarate => Succinyl-CoA. 2-Oxoglutarate + CoA + NAD+ <=> Succinyl-CoA + CO2 + NADH + H+ (R08549, EC 1.2.1.105). Catalysed by 2-oxoglutarate dehydrogenase E1 component: sucA; dihydrolipoyl dehydrogenase: lpd; 2-oxoglutarate dehydrogenase E2 component (dihydrolipoamide succinyltransferase): aceF.
  alpha-D-Glucose 6-phosphate <=> beta-D-Fructose 6-phosphate (R02740, EC 5.3.1.9). Catalysed by glucose-6-phosphate isomerase: pgi.
  L-Serine => Ammonia + Pyruvate. L-Serine <=> Pyruvate + Ammonia (R00220, EC 4.3.1.17, 4.3.1.19). Catalysed by L-serine dehydratase: sdaA (MS1311); threonine dehydratase: ilvA (MS2218).
  Formate => CO2. Formate + NAD+ <=> H+ + CO2 + NADH (R00519, EC 1.17.1.9). Catalysed by formate dehydrogenase major subunit: bisC (MS0891), bisC (MS0892), bisC (MS1030); formate dehydrogenase iron-sulfur subunit: hybA (MS0890), hybA (MS1029); formate dehydrogenase subunit gamma: fdnI (MS0889), fdnI (MS1028).
  D-Gluconic acid => 6-Phospho-D-gluconate. ATP + D-Gluconic acid <=> ADP + 6-Phospho-D-gluconate (R01737, EC 2.7.1.12). Catalysed by gluconokinase: gntK (MS0957).
  Formaldehyde => Formate. S-Formylglutathione + H2O <=> Formate + Glutathione (R00527, EC 3.1.2.12). Catalysed by S-formylglutathione hydrolase: MS1387.
  Formaldehyde => Formate. S-(Hydroxymethyl)glutathione + NAD+ <=> S-Formylglutathione + NADH + H+ (R06983, EC 1.1.1.284). Catalysed by S-(hydroxymethyl)glutathione dehydrogenase / alcohol dehydrogenase: adhC (MS1386).
  D-Glucono-1,5-lactone => D-Gluconic acid. D-Glucono-1,5-lactone + H2O <=> D-Gluconic acid (R01519, EC 3.1.1.17). Catalysed by gluconolactonase: MS0684.

The pathway described above: Carbon metabolism - Mannheimia succiniciproducens
KEGG pathway msu01200
Class: Pathway map

Carbon metabolism is the most basic aspect of life. This map presents an overall view of central carbon metabolism, where the number of carbons is shown for each compound denoted by a circle, excluding a cofactor (CoA, CoM, THF, or THMPT) that is replaced by an asterisk. The map contains carbon utilization pathways of glycolysis (map00010), pentose phosphate pathway (map00030), and citrate cycle (map00020), and six known carbon fixation pathways (map00710 and map00720) as well as some pathways of methane metabolism (map00680). The six carbon fixation pathways are: (1) reductive pentose phosphate cycle (Calvin cycle) in plants and cyanobacteria that perform oxygenic photosynthesis, (2) reductive citrate cycle in photosynthetic green sulfur bacteria and some chemolithoautotrophs, (3) 3-hydroxypropionate bi-cycle in photosynthetic green nonsulfur bacteria, two variants of 4-hydroxybutyrate pathways in Crenarchaeota called (4) hydroxypropionate-hydroxybutyrate cycle and (5) dicarboxylate-hydroxybutyrate cycle, and (6) reductive acetyl-CoA pathway in methanogenic bacteria.

Modules complete in this genome:
  Serine biosynthesis, glycerate-3P => serine (M00020)
  Cysteine biosynthesis, serine => cysteine (M00021)
  Citrate cycle, first carbon oxidation, oxaloacetate => 2-oxoglutarate (M00010)
  Citrate cycle, second carbon oxidation, 2-oxoglutarate => oxaloacetate (M00011)
  Glycolysis, core module involving three-carbon compounds (M00002)
  Pentose phosphate pathway (Pentose phosphate cycle) (M00004)
  PRPP biosynthesis, ribose-5P => PRPP (M00005)
  Pentose phosphate pathway, oxidative phase, glucose-6P => ribulose-5P (M00006)
  Pentose phosphate pathway, non-oxidative phase, fructose-6P => ribose-5P (M00007)
  Citrate cycle (TCA cycle, Krebs cycle) (M00009)
  Phosphate acetyltransferase-acetate kinase pathway, acetyl-CoA => acetate (M00579)
  CAM (Crassulacean acid metabolism), dark (M00168)
  Pyruvate oxidation, pyruvate => acetyl-CoA (M00307)
